One subsystem of EMBL GEMs Oribacterium sinus F0268, a genome-scale metabolic model of Oribacterium sinus F0268: 50 reactions and 1 gene.
The model file names no subsystems; reactions are grouped by the subsystem or pathway that their identifiers have in BiGG, VMH, KEGG or MetaCyc, so a group may be only a fragment of its pathway.

1. 2,3-diaminopropionate transport via diffusion
   2,3-diaminopropionate [extracellular space] <=> 2,3-diaminopropionate [periplasm]

2. Acetate transport via diffusion (extracellular to periplasm)
   Acetate [extracellular space] <=> Acetate [periplasm]
   Genes: WP_007156830.1

3. Adenine transport via diffusion (extracellular to periplasm)
   Adenine [extracellular space] <=> Adenine [periplasm]

4. Agmatine transport via diffusion (extracellular to periplasm)
   Agmatine [extracellular space] <=> Agmatine [periplasm]

5. Aminoimidazole riboside transport via diffusion extracellular to periplasm
   Aminoimidazole-riboside [extracellular space] <=> Aminoimidazole-riboside [periplasm]

6. L-alanine transport via diffusion (extracellular to periplasm)
   L-Alanine [extracellular space] <=> L-Alanine [periplasm]

7. L-arginine transport via diffusion (extracellular to periplasm)
   L-Arginine [extracellular space] <=> L-Arginine [periplasm]

8. L-aspartate transport via diffusion (extracellular to periplasm)
   L-Aspartate [extracellular space] <=> L-Aspartate [periplasm]

9. Butyrate transport via diffusion (extracellular to periplasm)
   Butyrate (n-C4:0) [extracellular space] <=> Butyrate (n-C4:0) [periplasm]
   Genes: WP_007156830.1

10. Calcium (Ca+2) transport via diffusion (extracellular to periplasm), EC 3.6.3.8
   Calcium [extracellular space] <=> Calcium [periplasm]
   Genes: WP_007156830.1

11. Cadmium (Cd+2) transport via diffusion (extracellular to periplasm)
   Cadmium [extracellular space] <=> Cadmium [periplasm]
   Genes: WP_007156830.1

12. Chloride (Cl-1) transport via diffusion (extracellular to periplasm)
   Chloride [extracellular space] <=> Chloride [periplasm]
   Genes: WP_007156830.1

13. CO2 transport via diffusion (extracellular to periplasm)
   CO2 [extracellular space] <=> CO2 [periplasm]
   Genes: WP_007156830.1

14. Cobalt (Co+2) transport via diffusion (extracellular to periplasm)
   Co2+ [extracellular space] <=> Co2+ [periplasm]
   Genes: WP_007156830.1

15. Copper (Cu+2) transport via diffusion (extracellular to periplasm)
   Cu2+ [extracellular space] <=> Cu2+ [periplasm]
   Genes: WP_007156830.1

16. Ethanol transport via diffusion (extracellular to periplasm)
   Ethanol [extracellular space] <=> Ethanol [periplasm]
   Genes: WP_007156830.1

17. Iron (II) transport via diffusion (extracellular to periplasm)
   Fe2+ [extracellular space] <=> Fe2+ [periplasm]
   Genes: WP_007156830.1

18. Formate transport via diffusion (extracellular to periplasm)
   Formate [extracellular space] <=> Formate [periplasm]
   Genes: WP_007156830.1

19. Fumarate transport via diffusion (extracellular to periplasm)
   Fumarate [extracellular space] <=> Fumarate [periplasm]

20. Glycero-3-phosphoethanolamine transport via diffusion (extracellular to periplasm)
   Sn-Glycero-3-phosphoethanolamine [extracellular space] <=> Sn-Glycero-3-phosphoethanolamine [periplasm]

21. Glycero-3-phospho-1-inositol transport via diffusion (extracellular to periplasm)
   Sn-Glycero-3-phospho-1-inositol [extracellular space] <=> Sn-Glycero-3-phospho-1-inositol [periplasm]

22. Beta D-galactose transport via diffusion (extracellular to periplasm)
   Beta D-Galactose [extracellular space] <=> Beta D-Galactose [periplasm]

23. D-gluconate transport via diffusion (extracellular to periplasm)
   D-Gluconate [extracellular space] <=> D-Gluconate [periplasm]

24. Glucose transport via diffusion (extracellular to periplasm)
   D-Glucose [extracellular space] <=> D-Glucose [periplasm]

25. D-glucuronat transport via diffusion (extracellular to periplasm)
   D-Glucuronate [extracellular space] <=> D-Glucuronate [periplasm]
   Genes: WP_007156830.1

26. Glycerol transport via diffusion (extracellular to periplasm)
   Glycerol [extracellular space] <=> Glycerol [periplasm]
   Genes: WP_007156830.1

27. Glycine transport via diffusion (extracellular to periplasm)
   Glycine [extracellular space] <=> Glycine [periplasm]

28. H2O transport via diffusion (extracellular to periplasm)
   H2O [extracellular space] <=> H2O [periplasm]
   Genes: WP_007156830.1 (can also be spontaneous)

29. Hydrogen transport via diffusion (extracellular to periplasm)
   H2 [extracellular space] <=> H2 [periplasm]
   Genes: WP_007156830.1

30. Proton transport via diffusion (extracellular to periplasm)
   H+ [extracellular space] <=> H+ [periplasm]
   Genes: WP_007156830.1

31. Hypoxanthine transport via diffusion (extracellular to periplasm)
   Hypoxanthine [extracellular space] <=> Hypoxanthine [periplasm]
   Genes: WP_007156830.1

32. L-isoleucine transport via diffusion (extracellular to periplasm)
   L-Isoleucine [extracellular space] <=> L-Isoleucine [periplasm]
   Genes: WP_007156830.1

33. Potassium transport via diffusion (extracellular to periplasm)
   Potassium [extracellular space] <=> Potassium [periplasm]
   Genes: WP_007156830.1

34. L-leucine transport via diffusion (extracellular to periplasm)
   L-Leucine [extracellular space] <=> L-Leucine [periplasm]
   Genes: WP_007156830.1

35. L-lysine transport via diffusion (extracellular to periplasm)
   L-Lysine [extracellular space] <=> L-Lysine [periplasm]
   Genes: WP_007156830.1

36. Melibiose transport via diffusion (extracellular to periplasm)
   Melibiose [extracellular space] <=> Melibiose [periplasm]

37. Methanol transport via diffusion (extracellular to periplasm)
   Methanol [extracellular space] <=> Methanol [periplasm]
   Genes: WP_007156830.1

38. Magnesium (Mg+2) transport via diffusion (extracellular to periplasm)
   Magnesium [extracellular space] <=> Magnesium [periplasm]
   Genes: WP_007156830.1

39. Manganese (Mn+2) transport via diffusion (extracellular to periplasm)
   Mn2+ [extracellular space] <=> Mn2+ [periplasm]
   Genes: WP_007156830.1

40. Sodium transport via diffusion (extracellular to periplasm)
   Sodium [extracellular space] <=> Sodium [periplasm]
   Genes: WP_007156830.1

41. Ammonia transport via diffusion (extracellular to periplasm)
   Ammonium [extracellular space] <=> Ammonium [periplasm]
   Genes: WP_007156830.1 (can also be spontaneous)

42. Nitrite transport via diffusion (extracellular to periplasm)
   Nitrite [extracellular space] <=> Nitrite [periplasm]
   Genes: WP_007156830.1

43. Nitrate transport via diffusion (extracellular to periplasm)
   Nitrate [extracellular space] <=> Nitrate [periplasm]
   Genes: WP_007156830.1

44. Phosphate transport via diffusion (extracellular to periplasm)
   Phosphate [extracellular space] <=> Phosphate [periplasm]
   Genes: WP_007156830.1

45. Propionate transport via diffusion
   Propionate (n-C3:0) [extracellular space] <=> Propionate (n-C3:0) [periplasm]
   Genes: WP_007156830.1

46. Pyruvate transport via diffusion (extracellular to periplasm)
   Pyruvate [extracellular space] <=> Pyruvate [periplasm]
   Genes: WP_007156830.1

47. Raffinose transport transport via diffusion extracellular to periplasm
   Raffinose [extracellular space] <=> Raffinose [periplasm]

48. Sulfate transport via diffusion (extracellular to periplasm)
   Sulfate [extracellular space] <=> Sulfate [periplasm]
   Genes: WP_007156830.1

49. L-valine transport via diffusion (extracellular to periplasm)
   L-Valine [extracellular space] <=> L-Valine [periplasm]
   Genes: WP_007156830.1

50. Zinc (Zn+2) transport via diffusion (extracellular to periplasm)
   Zinc [extracellular space] <=> Zinc [periplasm]
   Genes: WP_007156830.1

Subsystem: Transport, Outer Membrane Porin